Organism: Saccharomyces cerevisiae S288C
Source: YMDB

Reactions of these enzymes among the pathway's metabolites:
1. PA(14:1(11Z)/18:1(11Z)) + Hydrogen Ion + Cytidine triphosphate => Pyrophosphate + CDP-DG(14:1(11Z)/18:1(11Z)); enzyme: Phosphatidate cytidylyltransferase (CDS1), Phosphatidate cytidylyltransferase, mitochondrial (TAM41)
2. CDP-DG(14:1(11Z)/18:1(11Z)) + Glycerol 3-phosphate => PGP(14:1(11Z)/18:1(11Z)) + Hydrogen Ion + Cytidine monophosphate; enzyme: CDP-diacylglycerol--glycerol-3-phosphate 3-phosphatidyltransferase (PGS1)
3. PGP(14:1(11Z)/18:1(11Z)) + Water => Phosphate + PG(14:1(11Z)/18:1(11Z)); enzyme: Phosphatidylglycerophosphatase GEP4, mitochondrial (GEP4)
4. PG(14:1(11Z)/18:1(11Z)) + CDP-DG(20:0/20:1(13Z)) => Cytidine monophosphate + Hydrogen Ion + CL(14:1(11Z)/18:1(11Z)/20:0/20:1(13Z)); enzyme: Cardiolipin synthase (CRD1)
5. CL(14:1(11Z)/18:1(11Z)/20:0/20:1(13Z)) => 1-MLCL(0:0/16:0/16:0/16:0); enzyme: Cld1p (N1P9W4)
6. 2-MLCL(16:0/16:0/16:0/0:0) => CL(14:1(11Z)/18:1(11Z)/20:0/20:1(13Z)); enzyme: Taz1p (N1NWI7)

Proteins:
Probable 1-acyl-sn-glycerol-3-phosphate acyltransferase (SLC1, YDL052C, P33333); Glycerol-3-phosphate O-acyltransferase 1 (GPT1, YBL011W, P32784); Glycerol-3-phosphate O-acyltransferase 2 (GPT2, YKR067W, P36148); Lysophospholipid acyltransferase (ALE1, YOR175C, Q08548); CDP-diacylglycerol--glycerol-3-phosphate 3-phosphatidyltransferase (PGS1, YCL004W, P25578); Phosphatidate cytidylyltransferase (CDS1, YBR029C, P38221); Cardiolipin synthase (CRD1, YDL142C, Q07560); Lipase 5 (TGL5, YOR081C, Q12043); Lipase 4 (TGL4, YKR089C, P36165); Phosphatidylglycerophosphatase GEP4, mitochondrial (GEP4, YHR100C, P38812); Taz1p (N1NWI7); Cld1p (N1P9W4); Mitochondrial distribution and morphology protein 35 (MDM35, YKL053C-A, O60200); Mitochondrial distribution and morphology protein 10 (MDM10, YAL010C, P18409); Maintenance of mitochondrial morphology protein 1 (MMM1, YLL006W, P41800); Mitochondrial distribution and morphology protein 34 (MDM34, YGL219C, P53083); Phosphatidate cytidylyltransferase, mitochondrial (TAM41, YGR046W, P53230); Protein UPS1, mitochondrial (UPS1, YLR193C, Q05776); Lysophosphatidic acid:oleoyl-CoA acyltransferase 1 (LOA1, YPR139C, Q06508); Mitochondrial distribution and morphology protein 12 (MDM12, YOL009C, Q92328)

Metabolites:
Coenzyme A; Glycerol 3-phosphate; Pyrophosphate; LPA(16:0/0:0); Cytidine triphosphate; Palmityl-CoA; Dihydroxyacetone phosphate; Cytidine monophosphate; NADPH; NADP; hexadec-2-enoyl-CoA; palmitoyl-CoA; hydron; water; phosphate; PA(16:0/16:1(9Z)); CL(14:1(11Z)/18:1(11Z)/20:0/20:1(13Z)); 1-MLCL(0:0/16:0/16:0/16:0); 2-MLCL(16:0/16:0/16:0/0:0); CDP-DG(14:1(11Z)/18:1(11Z)); CDP-DG(20:0/20:1(13Z)); PA(14:1(11Z)/18:1(11Z)); PGP(14:1(11Z)/18:1(11Z)); PG(14:1(11Z)/18:1(11Z)); Glycerone phosphate

Pathway: Cardiolipin Biosynthesis CL(14:1(11Z)/18:1(11Z)/20:0/20:1(13Z)) (PW010291)